A KEGG organism pathway
Organism: Pedobacter sp. PACM 27299 (Prokaryotes > Bacteria > Bacteroidota > Pedobacter)
Genes are placed on KEGG's reference pathway by orthology. The organism may not use every step.

## Genes
* rpoB (AQ505_22725): DNA-directed RNA polymerase subunit beta [K03043; EC 2.7.7.6]
* AQ505_22720: DNA-directed RNA polymerase subunit beta' [K03046; EC 2.7.7.6]
* AQ505_23500: DNA-directed RNA polymerase subunit alpha [K03040; EC 2.7.7.6]

The pathway described above: RNA polymerase - Pedobacter sp. PACM 27299
KEGG pathway pep03020
Class: Genetic Information Processing > Transcription
